One subsystem of KBase model GCF_000008765.1, a genome-scale metabolic model of Clostridium acetobutylicum ATCC 824: 6 reactions and 9 genes.
The model file names no subsystems; reactions are grouped by the subsystem or pathway that their identifiers have in BiGG, VMH, KEGG or MetaCyc, so a group may be only a fragment of its pathway.

1. Biotin synthase, EC 2.8.1.6
   S-Adenosyl-L-methionine + S + Dethiobiotin → L-Methionine + H+ + BIOT + 5'-Deoxyadenosine  (cytosol)
   Genes: CA_C0210

2. 2C-methyl-D-erythritol 2,4 cyclodiphosphate dehydratase
   NADH + H+ + 2-C-methyl-D-erythritol2-4-cyclodiphosphate → H2O + NAD + 1-Hydroxy-2-methyl-2-butenyl 4-diphosphate  (cytosol)
   Genes: CA_C1797

3. thiazole phosphate synthesis
   ATP + L-Tyrosine + L-Cysteine + 1-deoxy-D-xylulose5-phosphate → H2O + CO2 + PPi + AMP + L-Alanine + 2 H+ + 4-Methyl-5--2-phosphoethyl-thiazole + 4-Hydroxy-benzylalcohol  (cytosol)
   Genes: CA_C2234 and CA_C2923 and CA_C2805 and CA_C2924 and CA_C2922 and CA_C2354

4. Cobalt-precorrin-2 C(20)-methyltransferase, EC 2.1.1.151
   S-Adenosyl-L-methionine + 2 H+ + Cobalt-precorrin 2 ⇌ S-Adenosyl-homocysteine + Cobalt-precorrin 3  (cytosol)
   Genes: CA_C1379

5. S-adenosylmethione:2-demethylmenaquinone methyltransferase
   S-Adenosyl-L-methionine + 2-Demethylmenaquinone 8 → S-Adenosyl-homocysteine + H+ + Menaquinone 8  (cytosol)

6. protoporphyrinogen oxidase (anaerobic), EC 1.3.3.4
   3 Fumarate + ProtoporphyrinogenIX → 3 Succinate + Protoporphyrin  (cytosol)

Subsystem: Cofactor and Prosthetic Group Biosynthesis